Cardiolipin Biosynthesis CL(13:0/i-13:0/19:0/a-21:0) (SMP0197113)

Organism: Homo sapiens
Category: Metabolite Pathway / Metabolic

Summary:
Cardiolipin (CL) is an important component of the inner mitochondrial membrane where it constitutes about 20% of the total lipid composition. It is essential for the optimal function of numerous enzymes that are involved in mitochondrial energy metabolism (Wikipedia). Cardiolipin biosynthesis occurs mainly in the mitochondria, but there also exists an alternative synthesis route for CDP-diacylglycerol that takes place in the endoplasmic reticulum. This second route may supplement this pathway. All membrane-localized enzymes are coloured dark green in the image. First, dihydroxyacetone phosphate (or glycerone phosphate) from glycolysis is used by the cytosolic enzyme glycerol-3-phosphate dehydrogenase [NAD(+)] to synthesize sn-glycerol 3-phosphate. Second, the mitochondrial outer membrane enzyme glycerol-3-phosphate acyltransferase esterifies an acyl-group to the sn-1 position of sn-glycerol 3-phosphate to form 1-acyl-sn-glycerol 3-phosphate (lysophosphatidic acid or LPA). Third, the enzyme 1-acyl-sn-glycerol-3-phosphate acyltransferase converts LPA into phosphatidic acid (PA or 1,2-diacyl-sn-glycerol 3-phosphate) by esterifying an acyl-group to the sn-2 position of the glycerol backbone. PA is then transferred to the inner mitochondrial membrane to continue cardiolipin synthesis. Fourth, magnesium-dependent phosphatidate cytidylyltransferase catalyzes the conversion of PA into CDP-diacylglycerol. Fifth, CDP-diacylglycerol--glycerol-3-phosphate 3-phosphatidyltransferase synthesizes phosphatidylglycerophosphate (PGP). Sixth, phosphatidylglycerophosphatase and protein-tyrosine phosphatase dephosphorylates PGP to form phosphatidylglycerol (PG). Last, cardiolipin synthase catalyzes the synthesis of cardiolipin by transferring a phosphatidyl group from a second CDP-diacylglycerol to PG. It requires a divalent metal cation cofactor.

References:
PMID 16678169, PMID 21173190, PMID 22409430, PMID 18238778, PMID 16460752, PMID 24549054, PMID 7772607, PMID 14702039, PMID 17974005